A KEGG organism pathway
Organism: Candidatus Karelsulcia muelleri PSPU (Prokaryotes > Bacteria > Bacteroidota > Karelsulcia)
Genes are placed on KEGG's reference pathway by orthology. The organism may not use every step.

Genes:
- secY (SMPSPU_259): preprotein translocase SecY subunit [K03076]
- yidC (SMPSPU_002): inner membrane protein YidC [K03217]
- secA (SMPSPU_149): translocase [K03070; EC 7.4.2.8]
- tatA (SMPSPU_097): Sec-independent protein translocase [K03116]
- tatC (SMPSPU_203): Sec-independent protein translocase [K03118]
- lepB (SMPSPU_192): signal peptidase I [K03100; EC 3.4.21.89]
- lspA (SMPSPU_022): prolipoprotein signal peptidase [K03101; EC 3.4.23.36]

Name of this pathway: Protein export - Candidatus Karelsulcia muelleri PSPU
KEGG pathway smup03060
Class: Genetic Information Processing > Folding, sorting and degradation
